One subsystem of Model Exported from COBRA Toolbox (emilpaulitz/PCM), a genome-scale metabolic model of an organism or community that the file does not name: 12 reactions and 43 genes.

1. L-aspartate:oxygen oxidoreductase, EC 1.4.3.16
   O2, oxygen + Aspartate => Hydrogen peroxide + iminoaspartate  (chloroplast)
   Genes: ATTaz_0_5G22620
   Rhea 25876, 25877; KEGG R00481; MetaNetX MNXR198894

2. NADPH:NAD+ oxidoreductase, EC 1.6.1.1, 1.6.1.2, 1.6.1.3
   Nicotinamide adenine dinucleotide + Nicotinamide adenine dinucleotide phosphate - reduced <=> Nicotinamide adenine dinucleotide - reduced + Nicotinamide adenine dinucleotide phosphate  (chloroplast)
   Rhea 11692, 11693; KEGG R00112; MetaNetX MNXR101898

3. NAD+ phosphohydrolase, EC 3.6.1.22, 3.6.1.9
   H2O, water + Nicotinamide adenine dinucleotide => Adenosine 5-monophosphate + 2 H+, proton + Nicotinamide D-ribonucleotide  (chloroplast)
   Genes: At5g20070
   Rhea 11800, 11801; KEGG R00103; MetaNetX MNXR145755
   Note: Imported from aragem model, gpr from Uniprot

4. nicotinamide amidohydrolase, EC 3.5.1.19
   H2O, water + H+, proton + Nicotinamide => Ammonia + Nicotinate  (chloroplast)
   Genes: GRMZM2G022192_T01.CDS or GRMZM5G819320_T01.CDS or GRMZM2G022192_T03.CDS or GRMZM5G819320_T02.CDS or GRMZM2G022192_T02.CDS or GRMZM2G443495_T02.CDS or GRMZM2G053466_T07.CDS or GRMZM2G169087_T01.CDS or GRMZM2G117614_T01.CDS or GRMZM2G053466_T08.CDS or GRMZM2G117614_T04.CDS or GRMZM2G111309_T01.CDS or GRMZM2G053466_T04.CDS or GRMZM2G443495_T04.CDS or GRMZM2G443495_T05.CDS or GRMZM2G159542_T02.CDS or GRMZM2G117614_T03.CDS or GRMZM2G443495_T01.CDS or GRMZM2G053466_T03.CDS or GRMZM2G159542_T01.CDS or GRMZM2G053466_T01.CDS or GRMZM2G053466_T02.CDS or GRMZM2G103825_T01.CDS or GRMZM2G023023_T01.CDS or GRMZM2G053466_T06.CDS or GRMZM2G443495_T03.CDS or GRMZM2G117614_T02.CDS or GRMZM2G053466_T05.CDS
   Rhea 14545, 14546; KEGG R01268; MetaNetX MNXR101977
   Note: Evidence and GPR from Uniprot or BRENDA

5. 5-phospho-alpha-D-ribose 1-diphosphate:nicotinate ligase (ADP, diphosphate-forming), EC 6.3.4.21
   H2O, water + Adenosine 5-triphosphate + 5-Phosphoribosyl 1-pyrophosphate + Nicotinate => Adenosine 5-diphosphate + Orthophosphate + Diphosphate, Pyrophosphate + H+, proton + Nicotinic acid ribonucleotide  (chloroplast)
   Genes: Potri.007G045400 or Potri.005G139800
   Rhea 36163, 36164; KEGG R01724; MetaNetX MNXR188489
   Note: Evidence and GPR from Uniprot or BRENDA

6. ATP:nicotinamide-nucleotide adenylyltransferase, EC 2.7.7.1, 2.7.7.18
   Adenosine 5-triphosphate + H+, proton + Nicotinamide D-ribonucleotide => Nicotinamide adenine dinucleotide + Diphosphate, Pyrophosphate  (chloroplast)
   Genes: unknown gene
   Rhea 21360, 21361; KEGG R00137; MetaNetX MNXR95841
   Note: Evidence and GPR from Uniprot or BRENDA

7. ATP:nicotinamide-nucleotide adenylyltransferase, EC 2.7.7.1, 2.7.7.18
   Adenosine 5-triphosphate + H+, proton + Nicotinic acid ribonucleotide => Diphosphate, Pyrophosphate + Deamino-NAD+  (chloroplast)
   Genes: Potri.005G032300 or Potri.013G021900 or Potri.T047200
   Rhea 22860, 22861; KEGG R03005; MetaNetX MNXR188513
   Note: Evidence and GPR from Uniprot or BRENDA

8. deamino-NAD+ nucleotidohydrolase, EC 3.6.1.22, 3.6.1.9
   H2O, water + Deamino-NAD+ => Adenosine 5-monophosphate + 2 H+, proton + Nicotinic acid ribonucleotide  (chloroplast)
   Genes: At5g20070
   KEGG R03004; MetaNetX MNXR190936
   Note: Imported from aragem model, gpr from Uniprot

9. deamido-NAD+:ammonia ligase (AMP-forming), EC 6.3.1.5, 6.3.5.1
   Adenosine 5-triphosphate + Ammonia + Deamino-NAD+ => Nicotinamide adenine dinucleotide + Diphosphate, Pyrophosphate + Adenosine 5-monophosphate + H+, proton  (chloroplast)
   Genes: unknown gene
   Rhea 21188, 21189; KEGG R00189; MetaNetX MNXR188487
   Note: Evidence and GPR from Uniprot or BRENDA

10. deamido-NAD+:L-glutamine amido-ligase (AMP-forming), EC 6.3.5.1
   H2O, water + Adenosine 5-triphosphate + Glutamine + Deamino-NAD+ => Nicotinamide adenine dinucleotide + Diphosphate, Pyrophosphate + Adenosine 5-monophosphate + Glutamate + H+, proton  (chloroplast)
   Genes: Potri.003G143700 or Potri.001G087400
   Rhea 24384, 24385; KEGG R00257; MetaNetX MNXR190938
   Note: Evidence and GPR from Uniprot or BRENDA

11. NADP+ 2'-phosphohydrolase, EC 3.1.3.108
   H2O, water + Nicotinamide adenine dinucleotide phosphate => Nicotinamide adenine dinucleotide + Orthophosphate  (chloroplast)
   Genes: GRMZM5G839422_T01.CDS or GRMZM2G110063_T01.CDS or GRMZM2G110063_T02.CDS
   Rhea 28050, 28051; KEGG R00118; MetaNetX MNXR101798
   Note: Evidence and GPR from Uniprot or BRENDA

12. succinate-semialdehyde:NAD+ oxidoreductase, EC 1.2.1.16, 1.2.1.24
   H2O, water + Nicotinamide adenine dinucleotide + Succinate semialdehyde => Nicotinamide adenine dinucleotide - reduced + H+, proton + Succinate  (chloroplast)
   Genes: Potri.016G102000 or Potri.010G174000 or Potri.008G081900
   Rhea 13217, 13218; KEGG R00713; MetaNetX MNXR104540
   Note: Evidence and GPR from Uniprot or BRENDA

Genes: ATTaz_0_5G22620, At5g20070, GRMZM5G839422_T01.CDS, GRMZM2G110063_T01.CDS, GRMZM2G110063_T02.CDS, GRMZM2G022192_T01.CDS, GRMZM5G819320_T01.CDS, GRMZM2G022192_T03.CDS, GRMZM5G819320_T02.CDS, GRMZM2G022192_T02.CDS, GRMZM2G443495_T02.CDS, GRMZM2G053466_T07.CDS, GRMZM2G169087_T01.CDS, GRMZM2G117614_T01.CDS, GRMZM2G053466_T08.CDS, GRMZM2G117614_T04.CDS, GRMZM2G111309_T01.CDS, GRMZM2G053466_T04.CDS, GRMZM2G443495_T04.CDS, GRMZM2G443495_T05.CDS, GRMZM2G159542_T02.CDS, GRMZM2G117614_T03.CDS, GRMZM2G443495_T01.CDS, GRMZM2G053466_T03.CDS, GRMZM2G159542_T01.CDS, GRMZM2G053466_T01.CDS, GRMZM2G053466_T02.CDS, GRMZM2G103825_T01.CDS, GRMZM2G023023_T01.CDS, GRMZM2G053466_T06.CDS, GRMZM2G443495_T03.CDS, GRMZM2G117614_T02.CDS, GRMZM2G053466_T05.CDS, Potri.016G102000, Potri.010G174000, Potri.008G081900, Potri.003G143700, Potri.001G087400, Potri.007G045400, Potri.005G139800, Potri.005G032300, Potri.013G021900, Potri.T047200

Subsystem: Nicotinate and nicotinamide metabolism